# Cardiolipin Biosynthesis CL(18:2(9Z,12Z)/20:5(5Z,8Z,11Z,14Z,17Z)/20:3(11Z,14Z,17Z)/16:0) (SMP0296510)

Organism: Mus musculus
Category: Metabolite Pathway / Metabolic

## Summary
Cardiolipin (CL) is an important component of the inner mitochondrial membrane where it constitutes about 20% of the total lipid composition. It is essential for the optimal function of numerous enzymes that are involved in mitochondrial energy metabolism (Wikipedia). Cardiolipin biosynthesis occurs mainly in the mitochondria, but there also exists an alternative synthesis route for CDP-diacylglycerol that takes place in the endoplasmic reticulum. This second route may supplement this pathway. All membrane-localized enzymes are coloured dark green in the image. First, dihydroxyacetone phosphate (or glycerone phosphate) from glycolysis is used by the cytosolic enzyme glycerol-3-phosphate dehydrogenase [NAD(+)] to synthesize sn-glycerol 3-phosphate. Second, the mitochondrial outer membrane enzyme glycerol-3-phosphate acyltransferase esterifies an acyl-group to the sn-1 position of sn-glycerol 3-phosphate to form 1-acyl-sn-glycerol 3-phosphate (lysophosphatidic acid or LPA). Third, the enzyme 1-acyl-sn-glycerol-3-phosphate acyltransferase converts LPA into phosphatidic acid (PA or 1,2-diacyl-sn-glycerol 3-phosphate) by esterifying an acyl-group to the sn-2 position of the glycerol backbone. PA is then transferred to the inner mitochondrial membrane to continue cardiolipin synthesis. Fourth, magnesium-dependent phosphatidate cytidylyltransferase catalyzes the conversion of PA into CDP-diacylglycerol. Fifth, CDP-diacylglycerol--glycerol-3-phosphate 3-phosphatidyltransferase synthesizes phosphatidylglycerophosphate (PGP). Sixth, phosphatidylglycerophosphatase and protein-tyrosine phosphatase dephosphorylates PGP to form phosphatidylglycerol (PG). Last, cardiolipin synthase catalyzes the synthesis of cardiolipin by transferring a phosphatidyl group from a second CDP-diacylglycerol to PG. It requires a divalent metal cation cofactor.

## Proteins
Glycerol-3-phosphate dehydrogenase [NAD(+)], cytoplasmic (Gpd1, P13707); Glycerol-3-phosphate dehydrogenase [NAD(+)], cytoplasmic (Gpd1, Q5DTS5); 1-Acyl-sn-glycerol-3-phosphate acyltransferase epsilon (Agpat5, Q9D1E8); 1-acyl-sn-glycerol-3-phosphate acyltransferase epsilon (Agpat5, Q8CGN6); Phosphatidate cytidylyltransferase 2 (Cds2, Q99L43); Phosphatidate cytidylyltransferase 2 (Cds2, Q6NSU1); CDP-diacylglycerol--glycerol-3-phosphate 3-phosphatidyltransferase, mitochondrial (Pgs1, Q8BHF7); CDP-diacylglycerol--glycerol-3-phosphate 3-phosphatidyltransferase, mitochondrial (Pgs1, Q8R4R7); Phosphatidylglycerophosphatase and protein-tyrosine phosphatase 1 (Ptpmt1, Q66GT5); Phosphatidylglycerophosphatase and protein-tyrosine phosphatase 1 (Ptpmt1, Q9D622); Glycerol-3-phosphate acyltransferase; Cardiolipin synthase

## Genes in the diagram
Gpam, Crls1

## Metabolites
CDP-DG(18:2(9Z,12Z)/20:5(5Z,8Z,11Z,14Z,17Z)); Coenzyme A; Cytidine monophosphate; Cytidine triphosphate; Dihydroxyacetone phosphate; Eicosapentaenoyl-CoA; Glycerol 3-phosphate; Hydrogen Ion; Linoleoyl-CoA; LysoPA(18:2(9Z,12Z)/0:0); NAD; NADH; PA(18:2(9Z,12Z)/20:5(5Z,8Z,11Z,14Z,17Z)); PG(16:0/16:0); PGP(18:2(9Z,12Z)/20:5(5Z,8Z,11Z,14Z,17Z)); Phosphate; Pyrophosphate; Water

## Reactions among these elements
1. Dihydroxyacetone phosphate + NADH => Glycerol 3-phosphate + NAD; catalyst: Glycerol-3-phosphate dehydrogenase [NAD(+)], cytoplasmic (Gpd1)
2. CDP-DG(18:2(9Z,12Z)/20:5(5Z,8Z,11Z,14Z,17Z)) + Glycerol 3-phosphate => PGP(18:2(9Z,12Z)/20:5(5Z,8Z,11Z,14Z,17Z)) + Cytidine monophosphate; catalyst: CDP-diacylglycerol--glycerol-3-phosphate 3-phosphatidyltransferase, mitochondrial
3. Linoleoyl-CoA + Glycerol 3-phosphate => Coenzyme A + LysoPA(18:2(9Z,12Z)/0:0); catalyst: Glycerol-3-phosphate acyltransferase (Gpam), glycerol-3-phosphate acyltransferase
4. LysoPA(18:2(9Z,12Z)/0:0) + Eicosapentaenoyl-CoA => Coenzyme A + PA(18:2(9Z,12Z)/20:5(5Z,8Z,11Z,14Z,17Z)); catalyst: 1-Acyl-sn-glycerol-3-phosphate acyltransferase epsilon

## References
PMID 3027100, PMID 3755721, PMID 3015943, PMID 1721057, PMID 16682971, PMID 16141072